46506.2062 (emmamglass/PATHGENN): Cyanoamino acid metabolism
Organism: Bacteroides stercoris
4 reactions and 12 genes.
The model file names no subsystems; reactions are grouped by the subsystem or pathway that their identifiers have in BiGG, VMH, KEGG or MetaCyc, so a group may be only a fragment of its pathway.
Gene identifiers with a prefix, such as bis:DXK01_002960, appear to be sequence matches in KEGG and can belong to other species.

1. (R)-Prunasin beta-D-glucohydrolase, EC 3.2.1.118
   H2O + (R)-Prunasin <-> Mandelonitrile + ALPHA-D-GLUCOSE  (cytosol)
   Genes: bis:DXK01_002960 or bfs:BF9343_2818 or bun:Bun01g_16400 or bun:Bun01g_04130 or btho:Btheta7330_04370 or lpk:LACPI_0678 or bfb:VU15_17150 or fnk:E1750_16920 or bis:DXK01_012955 or bun:Bun01g_36040 or bvu:BVU_1162

2. amygdalin beta-glucosidase, EC 3.2.1.117
   (R)-Prunasin + ALPHA-D-GLUCOSE <-> (R)-Amygdalin + H2O  (cytosol)
   Genes: bis:DXK01_002960 or bfs:BF9343_2818 or bun:Bun01g_16400 or bun:Bun01g_04130 or btho:Btheta7330_04370 or lpk:LACPI_0678 or bfb:VU15_17150 or fnk:E1750_16920 or bis:DXK01_012955 or bun:Bun01g_36040 or bvu:BVU_1162

3. rxn40387_c
   UDP-glucose + (R)-Prunasin <-> UDP + (R)-Amygdalin  (cytosol)

4. (5-Glutamyl)-peptide:amino-acid 5-glutamyltransferase, EC 2.3.2.2
   L-3-Cyanoalanine + L-Glutamate <-> gamma-Glutamyl-beta-cyanoalanine + H2O  (cytosol)
   Genes: hpaz:K756_11830